Cholesterol metabolism in Escherichia coli EC1862
Subsystem of AGORA2 Escherichia coli EC1862, a genome-scale metabolic model of Escherichia coli EC1862, version 2.01. It holds 5 reactions and 6 genes.

- Dimethylallyl diphosphate + Isopentenyl diphosphate -> Geranyl diphosphate + Diphosphate in the cytosol. Dimethylallyltranstransferase (EC 2.5.1.1), encoded by unknown genes and (BE33_RS06550 or WP_001047341.1) and (WP_000347215.1 or BE33_RS22890). Rhea 22411; KEGG R01658; MetaNetX MNXR97512.
- Geranyl diphosphate + Isopentenyl diphosphate -> Farnesyl diphosphate + Diphosphate in the cytosol. Geranyltranstransferase (EC 2.5.1.10), encoded by ((BE33_RS22890 or WP_000347215.1) and unknown gene and (WP_001047341.1 or BE33_RS06550) and unknown gene) or (WP_000347215.1 or BE33_RS22890). Rhea 19364; KEGG R02003; MetaNetX MNXR99634.
- Farnesyl diphosphate + Isopentenyl diphosphate -> 2-trans,6-trans,10-trans-geranylgeranyl diphosphate(3-) + Diphosphate in the cytosol. Farnesyltranstransferase (EC 2.5.1.29), encoded by WP_001047341.1 or BE33_RS06550. MetaNetX MNXR55435.
- Farnesyl diphosphate + Isopentenyl diphosphate -> Diphosphate + trans,trans,cis-Geranylgeranyl diphosphate in the cytosol. Farnesyltranstransferase (Trans, Trans, Cis-Geranylgeranyl Diphosphate-Generating) (EC 2.5.1.-), encoded by BE33_RS24230. MetaNetX MNXR99666.
- H+ + NADH + O2 + squalene -> (S)-2,3-epoxysqualene + H2O + NAD+ in the cytosol. Squalene epoxidase (nad[c]), encoded by WP_000649829.1. MetaNetX MNXR4898.